Organism: Mus musculus
Category: Metabolic
Propagated by homology from PW026162

## Reactions among these elements
1. Dihydroxyacetone phosphate + NADH => Glycerol 3-phosphate + NAD; enzyme: Glycerol-3-phosphate dehydrogenase [NAD(+)], cytoplasmic (Gpd1)
2. Adrenoyl-CoA + Glycerol 3-phosphate => Coenzyme A + LysoPA(22:4(7Z,10Z,13Z,16Z)/0:0); enzyme: Glycerol-3-phosphate acyltransferase (Gpam)
3. LysoPA(22:4(7Z,10Z,13Z,16Z)/0:0) + Palmitoleyl-CoA => Coenzyme A + PA(22:4(7Z,10Z,13Z,16Z)/16:1(9Z)); enzyme: 1-Acyl-sn-glycerol-3-phosphate acyltransferase
4. PA(22:4(7Z,10Z,13Z,16Z)/16:1(9Z)) + Water => DG(22:4(7Z,10Z,13Z,16Z)/16:1(9Z)/0:0) + Phosphate; enzyme: Phosphatidate phosphatase
5. DG(22:4(7Z,10Z,13Z,16Z)/16:1(9Z)/0:0) + Eicosatetraenoyl-CoA => TG(22:4(7Z,10Z,13Z,16Z)/16:1(9Z)/20:4(8Z,11Z,14Z,17Z)) + Coenzyme A; enzyme: Diacylglycerol O-acyltransferase

## Proteins
Glycerol-3-phosphate dehydrogenase [NAD(+)], cytoplasmic (Gpd1, P13707); Glycerol-3-phosphate dehydrogenase [NAD(+)], cytoplasmic (Gpd1, Q5DTS5); Glycerol-3-phosphate acyltransferase; 1-acyl-sn-glycerol-3-phosphate acyltransferase

## Genes in the diagram
Gpam, Agpat1, Lpin1, Dgat1

## Metabolites
Adrenoyl-CoA; Coenzyme A; DG(22:4(7Z,10Z,13Z,16Z)/16:1(9Z)/0:0); Dihydroxyacetone phosphate; Eicosatetraenoyl-CoA; Glycerol 3-phosphate; Hydrogen Ion; LysoPA(22:4(7Z,10Z,13Z,16Z)/0:0); NAD; NADH; PA(22:4(7Z,10Z,13Z,16Z)/16:1(9Z)); Palmitoleyl-CoA; Phosphate; TG(22:4(7Z,10Z,13Z,16Z)/16:1(9Z)/20:4(8Z,11Z,14Z,17Z)); Water

## Summary
A triglyceride (TG, triacylglycerol, TAG, or triacylglyceride) is an ester derived from glycerol and three fatty acids. Triglycerides are the main constituents of body fat in humans and other animals, as well as vegetable fat. They are also present in the blood to enable the bidirectional transference of adipose fat and blood glucose from the liver, and are a major component of human skin oils. (Wikipedia) De novo biosynthesis of triglycerides is also known as the phosphatidic acid pathway, and it is mainly associated with the liver and adipose tissue. All membrane-localized enzymes are coloured dark green in the image. First, dihydroxyacetone phosphate (or glycerone phosphate) from glycolysis is used by the cytosolic enzyme glycerol-3-phosphate dehydrogenase [NAD(+)] to synthesize sn-glycerol 3-phosphate. Second, the mitochondrial outer membrane enzyme glycerol-3-phosphate acyltransferase esterifies an acyl-group to the sn-1 position of sn-glycerol 3-phosphate to form 1-acyl-sn-glycerol 3-phosphate (lysophosphatidic acid or LPA). The next three steps are localized to the endoplasmic reticulum membrane. The enzyme 1-acyl-sn-glycerol-3-phosphate acyltransferase converts LPA into phosphatidic acid (1,2-diacyl-sn-glycerol 3-phosphate) by esterifying an acyl-group to the sn-2 position of the glycerol backbone. Next, magnesium-dependent phosphatidate phosphatase catalyzes the conversion of phosphatidic acid into diacylglycerol. Last, the enzyme diacylglycerol O-acyltransferase synthesizes triacylglycerol from diacylglycerol and a fatty acyl-CoA.

Pathway: De Novo Triacylglycerol Biosynthesis TG(22:4(7Z,10Z,13Z,16Z)/16:1(9Z)/20:4(8Z,11Z,14Z,17Z)) (PW140026)